33945.8 (emmamglass/ProbioticsAndWomensHealth): Valine, leucine and isoleucine degradation
Organism: Enterococcus avium
13 reactions and 6 genes.
The model file names no subsystems; reactions are grouped by the subsystem or pathway that their identifiers have in BiGG, VMH, KEGG or MetaCyc, so a group may be only a fragment of its pathway.
The model names genes by KEGG entries, such as lis:LIL_20263. These are probably homologs, not this organism's own genes.

- L-methylmalonyl-CoA ⇌ Succinyl-CoA in the cytosol. (R)-Methylmalonyl-Coa Coa-Carbonylmutase (EC 5.4.99.2), encoded by lis:LIL_20263.
- 3-Oxo-2-methylpropanoate + H2O + NAD ⇌ Methylmalonate + NADH + 2 H+ in the cytosol. (S)-Methylmalonate semialdehyde:NAD+ oxidoreductase (EC 1.2.1.3), encoded by par:Psyc_1350.
- (2R)-3-hydroxy-2-methylpropanoate + NAD ⇌ (2S)-2-methyl-3-oxopropanoate + NADH + H+ in the cytosol. 3-Hydroxy-2-methylpropanoate:NAD+ oxidoreductase (EC 1.1.1.31, 1.1.1.35), encoded by eav:EH197_18660.
- Methacrylyl-CoA + H2O ⇌ (S)-3-Hydroxyisobutyryl-CoA in the cytosol. (S)-3-Hydroxyisobutyryl-CoA hydro-lyase (EC 4.2.1.17), encoded by dex:HWD60_13890.
- Dimethylacryloyl-CoA + H2O ⇌ 3-Hydroxyisovaleryl-CoA in the cytosol. Enoyl-Coa Hydratase, 3-Hydroxyisovaleryl-Coa Forming (EC 4.2.1.17), encoded by dex:HWD60_13890.
- 2-methyl-3-hydroxy-butyryl-CoA ⇌ Tiglyl-CoA + H2O in the cytosol. Unsaturated Acyl-Coa Hydratase (EC 4.2.1.17), encoded by dex:HWD60_13890.
- 2-Oxoglutarate + L-Valine ⇌ L-Glutamate + 3-Methyl-2-oxobutanoate in the cytosol. Valine Transaminase (EC 2.6.1.42, 2.6.1.6), encoded by eav:EH197_15010.
- L-Isoleucine + 2-Oxoglutarate ⇌ L-Glutamate + 3MOP in the cytosol. Isoleucine Transaminase (EC 2.6.1.42), encoded by eav:EH197_15010.
- L-Leucine + 2-Oxoglutarate ⇌ L-Glutamate + 4MOP in the cytosol. BRANCHED-CHAINAMINOTRANSFERLEU-RXN (EC 2.6.1.42, 2.6.1.6, 2.6.1.67), encoded by eav:EH197_15010.
- 4MOP + TPP + H+ ⇌ 3-Methyl-1-hydroxybutyl-TPP + CO2 in the cytosol. 3-methyl-2-oxobutanoate dehydrogenase, 4-Methyl-2-oxopentanoate transforming (EC 1.2.4.4), encoded by sta:STHERM_c19760.
- TPP + H+ + 3MOP ⇌ 2-Methyl-1-hydroxybutyl-TPP + CO2 in the cytosol. 3-methyl-2-oxobutanoate dehydrogenase, 3-Methyl-2-oxopentanoate transforming (EC 1.2.4.4), encoded by sta:STHERM_c19760.
- TPP + H+ + 3-Methyl-2-oxobutanoate ⇌ CO2 + 2-Methyl-1-hydroxypropyl-TPP in the cytosol. 3-methyl-2-oxobutanoate dehydrogenase (EC 1.2.4.4), encoded by sta:STHERM_c19760.
- 2-Methyl-1-hydroxypropyl-TPP + Lipoamide ⇌ TPP + S-(2-Methylpropionyl)-dihydrolipoamide in the cytosol. 3-methyl-2-oxobutanoate dehydrogenase, 2-Methyl-1-hydroxypropyl-ThPP transforming (EC 1.2.4.4), encoded by sta:STHERM_c19760.